Eubacterium_rectale_M104_1_kbase_refined (hzauzqy/Exogenous-Nutrients): Glyoxylate and dicarboxylate metabolism
Organism: an organism or community that the file does not name
3 reactions and 7 genes.

1. lacaldehyde reductase (S-propane-1,2-diol forming), EC 1.1.1.77
   H+ + (S)-lactaldehyde + NADH ⇌ (S)-propane-1,2-diol + NAD+  (cytosol)
   Genes: Eubacterium_rectale_M104_1.fna_assembly.RAST.CDS.2095

2. Phosphoglycolate Phosphatase, EC 3.1.3.18
   2-phosphonatoglycolate(3-) + H2O → glycolate + phosphate  (cytosol)
   Genes: Eubacterium_rectale_M104_1.fna_assembly.RAST.CDS.2675 or Eubacterium_rectale_M104_1.fna_assembly.RAST.CDS.3131

3. L(+)-tartrate dehydratase, EC 4.2.1.32
   L-tartrate → H2O + Oxaloacetate  (cytosol)
   Genes: Eubacterium_rectale_M104_1.fna_assembly.RAST.CDS.3056 or Eubacterium_rectale_M104_1.fna_assembly.RAST.CDS.1314 or Eubacterium_rectale_M104_1.fna_assembly.RAST.CDS.3057 or Eubacterium_rectale_M104_1.fna_assembly.RAST.CDS.1315